1408283.5 (emmamglass/PATHGENN): Taurine and hypotaurine metabolism
Organism: Clostridium botulinum CDC_1436
4 reactions and 5 genes.
The model file names no subsystems; reactions are grouped by the subsystem or pathway that their identifiers have in BiGG, VMH, KEGG or MetaCyc, so a group may be only a fragment of its pathway.
The model names genes by KEGG entries, such as cbi:CLJ_B2685. These are probably homologs, not this organism's own genes.

1. Acetyl-Coa:Phosphate Acetyltransferase (rxn34298_c), EC 2.3.1.8
   Phosphate + Acetyl-CoA ⇌ Acetylphosphate + CoA  (cytosol)
   Genes: cbi:CLJ_B2685 or cdrk:B9W14_22515 or rtg:NCTC13098_06494

2. Acetate Kinase (Ec:2.7.2.1) (rxn34299_c), EC 2.7.2.15
   ATP + Acetate ⇌ ADP + Acetylphosphate  (cytosol)
   Genes: cbi:CLJ_B2684

3. 3-Sulfino-L-alanine carboxy-lyase (rxn01784_c), EC 4.1.1.15, 4.1.1.29
   H+ + 3-Sulfinoalanine → Hypotaurine + CO2  (cytosol)
   Genes: cbi:CLJ_B2119

4. 3-Sulfo-L-Alanine Carboxy-Lyase (Taurine-Forming) (rxn01231_c), EC 4.1.1.-, 4.1.1.15, 4.1.1.29
   H+ + L-Cysteate → Taurine + CO2  (cytosol)
   Genes: cbi:CLJ_B2119

Genes: cbi:CLJ_B2685, cdrk:B9W14_22515, rtg:NCTC13098_06494, cbi:CLJ_B2684, cbi:CLJ_B2119